One subsystem of Path2Models BMID000000140683, a genome-scale metabolic model of Gordonia polyisoprenivorans (strain DSM 44266 / VH2): 18 reactions and 33 genes.
The model assigns no subsystems; reactions are grouped by the KEGG pathway of their KEGG reaction, so a group may be only a fragment of its pathway. Arrows are two-way because the pipeline did not curate directions.

reaction | equation | compartment | EC | gene rule | PMID
ATP:L-aspartate 4-phosphotransferase | ATP + L-aspartate(1-) <=> 4-phosphonato-L-aspartic acid(2-) + ADP | intracellular | 2.7.2.4 | GPOL_RS03385 or MetaCyc_GJWY_679_MONOMER | -
L-Aspartate-4-semialdehyde:NADP+ oxidoreductase (phosphorylating) | H(+) + 4-phosphonato-L-aspartic acid(2-) + NADPH <=> L-aspartate 4-semialdehyde + NADP(+) + phosphate | intracellular | 1.2.1.11 | GPOL_RS03390 or MetaCyc_GJWY_680_MONOMER | -
L-Homoserine:NAD+ oxidoreductase | H(+) + NADH(2-) + L-aspartate 4-semialdehyde <=> L-homoserine zwitterion + NAD(+) | intracellular | 1.1.1.3 | GPOL_RS08940 | -
L-homoserine:NADP+ oxidoreductase | H(+) + L-aspartate 4-semialdehyde + NADPH <=> L-homoserine zwitterion + NADP(+) | intracellular | 1.1.1.3 | GPOL_RS08940 or MetaCyc_GJWY_1787_MONOMER | -
2,3,4,5-Tetrahydrodipicolinate:NADP+ oxidoreductase | H(+) + NADPH + (S)-2,3-dihydrodipicolinate <=> (S)-2,3,4,5-tetrahydrodipicolinate(2-) + NADP(+) | intracellular | 1.3.1.26 | dapB or GPOL_RS23175 | -
2,3,4,5-Tetrahydrodipicolinate:NAD+ oxidoreductase | H(+) + NADH(2-) + (S)-2,3-dihydrodipicolinate <=> (S)-2,3,4,5-tetrahydrodipicolinate(2-) + NAD(+) | intracellular | 1.3.1.26 | dapB or GPOL_RS23175 | -
Succinyl-CoA:2,3,4,5-tetrahydropyridine-2,6-dicarboxylate N-succinyltransferase | H2O + (S)-2,3,4,5-tetrahydrodipicolinate(2-) + succinyl-CoA(5-) <=> CoA + L-2-succinylamino-6-oxoheptanedioate(3-) | intracellular | 2.3.1.117 | dapD | -
N-Succinyl-L-2,6-diaminoheptanedioate:2-oxoglutarate amino-transferase | L-2-succinylamino-6-oxoheptanedioate(3-) + L-glutamate <=> N-(3-carboxylatopropionyl)-LL-2,6-diaminopimelate(2-) + 2-oxoglutarate | intracellular | 2.6.1.17 | GPOL_RS20010 or MetaCyc_GJWY_2603_MONOMER | -
L-2-aminoadipate:2-oxoglutarate aminotransferase | 2-oxoglutarate + L-2-aminoadipate <=> 2-oxoadipate(2-) + L-glutamate | intracellular | 2.6.1.39 | GPOL_RS16240 or GPOL_RS22105 or MetaCyc_GJWY_3228_MONOMER | -
LL-2,6-diaminoheptanedioate:2-oxoglutarate aminotransferase | H(+) + H2O + (S)-2,3,4,5-tetrahydrodipicolinate(2-) + L-glutamate <=> 2-oxoglutarate + (2S,6S)-2,6-diaminopimelic acid dizwitterion | intracellular | 2.6.1.83 | MetaCyc_GJWY_3110_MONOMER | -
N-Succinyl-LL-2,6-diaminoheptanedioate amidohydrolase | succinate(2-) + (2S,6S)-2,6-diaminopimelic acid dizwitterion <=> N-(3-carboxylatopropionyl)-LL-2,6-diaminopimelate(2-) + H2O | intracellular | 3.5.1.18 | dapE or MetaCyc_GJWY_3104_MONOMER | -
LL-2,6-Diaminoheptanedioate 2-epimerase | (2S,6S)-2,6-diaminopimelic acid dizwitterion <=> meso-2,6-diaminopimelic acid dizwitterion | intracellular | 5.1.1.7 | dapF or MetaCyc_GJWY_2107_MONOMER | -
meso-2,6-diaminoheptanedioate carboxy-lyase (L-lysine-forming) | H(+) + meso-2,6-diaminopimelic acid dizwitterion <=> CO(2) + L-lysinium(1+) | intracellular | 4.1.1.20 | lysA or MetaCyc_GJWY_1786_MONOMER | -
UDP-N-acetylmuramoyl-L-alanyl-D-glutamate:(L)-meso-2,6-diaminoheptanedioate gamma-ligase (ADP-forming) | H(+) + UDP-N-acetylmuramoyl-L-alanyl-D-gamma-glutamyl-meso-2,6-diaminoheptanedioate(4-) + ADP + phosphate <=> ATP + meso-2,6-diaminopimelic acid dizwitterion + UDP-N-acetylmuramoyl-L-alanyl-D-glutamate(4-) | intracellular | 6.3.2.13 | GPOL_RS13955 or MetaCyc_GJWY_4688_MONOMER or MetaCyc_GJWY_2773_MONOMER | -
R04336 | H(+) + H2O + (S)-2,3,4,5-tetrahydrodipicolinate(2-) <=> (S)-2-amino-6-oxopimelate | intracellular | 3.5.99.- | - | -
L-aspartate-4-semialdehyde hydro-lyase [adding pyruvate and cyclizing; (2S,4S)-4-hydroxy-2,3,4,5-tetrahydrodipicolinate-forming] | pyruvate + L-aspartate 4-semialdehyde <=> H(+) + H2O + (4S)-4-hydroxy-2,3,4,5-tetrahydro-(2S)-dipicolinate | intracellular | 4.3.3.-, 4.3.3.7 | GPOL_RS04160 or dapA or MetaCyc_GJWY_831_MONOMER or MetaCyc_GJWY_2081_MONOMER or MetaCyc_GJWY_4683_MONOMER | -
UDP-N-acetylmuramoyl-L-alanyl-D-glutamyl-meso-2,6-diaminoheptanedioate:D-alanyl-D-alanine ligase(ADP-forming) | H(+) + UDP-N-acetylmuramoyl-L-alanyl-D-glutamyl-6-carboxy-L-lysyl-D-alanyl-D-alanine + ADP + phosphate <=> UDP-N-acetylmuramoyl-L-alanyl-D-gamma-glutamyl-meso-2,6-diaminoheptanedioate(4-) + ATP + D-alanyl-D-alanine | intracellular | 6.3.2.10, 6.3.2.15 | GPOL_RS23765 or MetaCyc_GJWY_2772_MONOMER or MetaCyc_GJWY_4725_MONOMER | -
2-Hydroxybutane-1,2,4-tricarboxylate hydro-lyase | H2O + but-1-ene-1,2,4-tricarboxylate <=> (2R)-homocitrate | intracellular | 4.2.1.114, 4.2.1.36, 4.2.1.79 | GPOL_RS11675 | -

Genes: GPOL_RS03385, MetaCyc_GJWY_679_MONOMER, GPOL_RS03390, MetaCyc_GJWY_680_MONOMER, GPOL_RS08940, MetaCyc_GJWY_1787_MONOMER, GPOL_RS23765, MetaCyc_GJWY_2772_MONOMER, MetaCyc_GJWY_4725_MONOMER, GPOL_RS04160, dapA, MetaCyc_GJWY_831_MONOMER, MetaCyc_GJWY_2081_MONOMER, MetaCyc_GJWY_4683_MONOMER, dapB, GPOL_RS23175, dapD, GPOL_RS20010, MetaCyc_GJWY_2603_MONOMER, dapE, MetaCyc_GJWY_3104_MONOMER, dapF, MetaCyc_GJWY_2107_MONOMER, lysA, MetaCyc_GJWY_1786_MONOMER, GPOL_RS16240, GPOL_RS22105, MetaCyc_GJWY_3228_MONOMER, GPOL_RS13955, MetaCyc_GJWY_4688_MONOMER, MetaCyc_GJWY_2773_MONOMER, GPOL_RS11675, MetaCyc_GJWY_3110_MONOMER

Subsystem: Lysine biosynthesis